One subsystem of Genome-scale model of Yarrowia lipolytica W29 (yhong075-sketch/iyali26_gem), a genome-scale metabolic model of Yarrowia lipolytica: 5 reactions.

1. complex sphingolipid transport
   complex sphingolipid [Golgi apparatus] <-> complex sphingolipid [cytoplasm]

2. GDP transport
   GDP [Golgi apparatus] <-> GDP [cytoplasm]

3. GDP-alpha-D-mannose transport
   GDP-alpha-D-mannose [cytoplasm] <-> GDP-alpha-D-mannose [Golgi apparatus]

4. H+ diffusion
   H+_p+1 [cytoplasm] <-> H+_p+1 [Golgi apparatus]

5. water diffusion
   H2O [cytoplasm] <-> H2O [Golgi apparatus]

Subsystem: Transport, Golgi